Gut microbiome atlas model msp_0059: Citrate cycle (TCA cycle)
Organism: Barnesiella intestinihominis (metagenomic species pangenome msp_0059)
7 reactions.
The model file names no subsystems; reactions are grouped by the subsystem or pathway that their identifiers have in BiGG, VMH, KEGG or MetaCyc, so a group may be only a fragment of its pathway.

reaction | equation | compartment | EC | gene rule | PMID
rxn00248: (S)-malate:NAD+ oxidoreductase | NAD + L-Malate <-> NADH + Oxaloacetate + H+ | cytosol | 1.1.1.37 | - | -
rxn00250: Pyruvate:carbon-dioxide ligase (ADP-forming) | ATP + Pyruvate + H2CO3 <-> ADP + Phosphate + Oxaloacetate + H+ | cytosol | 6.4.1.1 | - | -
rxn00799: (S)-Malate hydro-lyase | L-Malate <-> H2O + Fumarate | cytosol | 4.2.1.2 | - | -
rxn06109: Succinate:ubiquinone oxidoreductase | Succinate + Q <-> Fumarate + QH2 | cytosol | 1.3.5.1 | - | -
rxn00974: citrate hydro-lyase | Citrate <-> H2O + cis-Aconitate | cytosol | 4.2.1.3, 4.2.1.4 | - | -
rxn01388: isocitrate hydro-lyase | Isocitrate <-> H2O + cis-Aconitate | cytosol | 4.2.1.3 | - | -
rxn14048: 2-oxoglutarate:ferredoxin oxidoreductase (decarboxylating) | CoA + 2-Oxoglutarate + 2 Oxidizedferredoxin -> CO2 + 2 H+ + Succinyl-CoA + 2 Reducedferredoxin | cytosol | 1.2.7.3 | - | -